Pathway: Two-component system - Weissella ceti WS105
KEGG pathway wci02020
Organism: Weissella ceti WS105 (Prokaryotes > Bacteria > Bacilli > Weissella)
Projected from a reference pathway through KEGG orthologs, so not all of it need apply to this organism.
Class: Environmental Information Processing > Signal transduction

Two-component signal transduction systems enable bacteria to sense, respond, and adapt to changes in their environment or in their intracellular state. Each two-component system consists of a sensor protein-histidine kinase (HK) and a response regulator (RR). In the prototypical two-component pathway, the sensor HK phosphorylates its own conserved His residue in response to a signal(s) in the environment. Subsequently, the phosphoryl group of HK is transferred onto a specific Asp residue on the RR. The activated RR can then effect changes in cellular physiology, often by regulating gene expression. Two-component pathways thus often enable cells to sense and respond to stimuli by inducing changes in transcription.

## Interactions and regulation (reference wiring, genes placed by orthology)
* Key: -> activation, -| inhibition, => induced expression, =| repressed expression, --- binding, -+- dissociation, ..> indirect effect, -/- lost interaction, ... state change.
* Orthophosphate is linked to WS105_0491 [phoR] (relation type not given)
* WS105_0491 [phoR] -> WS105_0490 [phoB1] (phosphorylation)
* WS105_0052 [vicK] -> WS105_0051 [vicR] (phosphorylation)
* WS105_1264 [ciaH] -| WS105_1265 [ciaR]
* WS105_1265 [ciaR] => WS105_1265 [ciaR]; WS105_1264 [ciaH]
* WS105_0507 [arlS] -> WS105_0506 [arlR] (phosphorylation)
* citS -> WS105_0510 [agrA] (phosphorylation)

## Genes
* WS105_0491: Histidine kinase [K07636; EC 2.7.13.3]
* WS105_0490: Response regulator [K07658]
* WS105_1010: Phosphate ABC superfamily ATP binding cassette transporter substrate-binding protein [K02040]
* WS105_0056: HtrA protein [K04771; EC 3.4.21.107]
* WS105_0052: Histidine kinase [K07652; EC 2.7.13.3]
* WS105_0051: Response regulator [K07668]
* WS105_0002: Chromosomal replication initiator protein DnaA [K02313]
* WS105_0752: D-alanine--poly(phosphoribitol) ligase subunit 1 [K03367; EC 6.1.1.13]
* WS105_0751: Integral membrane protein [K03739]
* WS105_0750: D-alanine--poly(phosphoribitol) ligase subunit 2 [K14188; EC 6.1.1.13]
* WS105_0749: D-alanyl-lipoteichoic acid biosynthesis protein DltD [K03740]
* WS105_1264: Histidine kinase [K14982; EC 2.7.13.3]
* WS105_1265: Response regulator [K14983]
* WS105_0902: D-alanyl-D-alanine dipeptidase [K08641; EC 3.4.13.22]
* WS105_1190: D-alanyl-D-alanine carboxypeptidase [K07260; EC 3.4.17.14]
* WS105_0507: Histidine kinase [K18940; EC 2.7.13.3]
* WS105_0506: Response regulator receiver domain protein [K18941]
* citS (WS105_0511): Sensor protein CitS [K07706; EC 2.7.13.3]
* WS105_0510: LytTr DNA-binding domain protein [K07707]
* WS105_0736: MFS family major facilitator transporter, oxalate:formate antiporter [K08177]
* WS105_1052: Glutamine synthetase [K01915; EC 6.3.1.2]
* WS105_0706: Acetyl-CoA acetyltransferase [K00626; EC 2.3.1.9]
* WS105_0250: Cytochrome
* ubiquinol: oxidase, subunit I [K00425; EC 7.1.1.7]
* WS105_0251: Cytochrome d ubiquinol oxidase, subunit II [K00426; EC 7.1.1.7]
